Nucleotide metabolism - Corynebacterium kalinowskii
KEGG pathway ckw01232
Organism: Corynebacterium kalinowskii (Prokaryotes > Bacteria > Actinomycetota > Corynebacterium)
Projected from a reference pathway through KEGG orthologs, so not all of it need apply to this organism.
Class: Pathway map

[Deoxyribonucleotide biosynthesis, ADP/GDP/CDP/UDP => dATP/dGTP/dCTP/dUTP (module M00053, complete in this genome)]
(1) ADP => dADP. dADP + Thioredoxin disulfide + H2O <=> Thioredoxin + ADP (R02017, EC 1.17.4.1). Catalysed by ribonucleoside-diphosphate reductase alpha chain: nrdE2 (CKALI_02455); ribonucleoside-diphosphate reductase beta chain: nrdF2 (CKALI_02470).
(2) dADP <=> dATP. ATP + dADP <=> ADP + dATP (R01137, EC 2.7.4.6). Catalysed by nucleoside-diphosphate kinase: ndk (CKALI_03000).
(3) New starting compound: GDP => dGDP. dGDP + Thioredoxin disulfide + H2O <=> GDP + Thioredoxin (R02019, EC 1.17.4.1). Catalysed by ribonucleoside-diphosphate reductase alpha chain: nrdE2; ribonucleoside-diphosphate reductase beta chain: nrdF2.
(4) dGDP <=> dGTP. ATP + dGDP <=> ADP + dGTP (R01857, EC 2.7.4.6). Catalysed by nucleoside-diphosphate kinase: ndk.
(5) New starting compound: CDP => dCDP. dCDP + Thioredoxin disulfide + H2O <=> Thioredoxin + CDP (R02024, EC 1.17.4.1). Catalysed by ribonucleoside-diphosphate reductase alpha chain: nrdE2; ribonucleoside-diphosphate reductase beta chain: nrdF2.
(6) dCDP <=> dCTP. ATP + dCDP <=> ADP + dCTP (R02326, EC 2.7.4.6). Catalysed by nucleoside-diphosphate kinase: ndk.
(7) New starting compound: UDP <=> dUDP. dUDP + Thioredoxin disulfide + H2O <=> Thioredoxin + UDP (R02018, EC 1.17.4.1). Catalysed by ribonucleoside-diphosphate reductase alpha chain: nrdE2; ribonucleoside-diphosphate reductase beta chain: nrdF2.
(8) dUDP <=> dUTP. ATP + dUDP <=> ADP + dUTP (R02331, EC 2.7.4.6). Catalysed by nucleoside-diphosphate kinase: ndk.

[Pyrimidine deoxyribonucleotide biosynthesis, UDP => dTTP (module M00938, complete in this genome)]
(1) UDP <=> dUDP. Reaction R02018 (nrdE2, nrdF2), as in step 7 of module M00053.
(2) dUDP <=> dUTP. Reaction R02331 (ndk), as in step 8 of module M00053.
(3) dUTP => dUMP. dUTP + H2O <=> dUMP + Diphosphate (R02100, EC 3.6.1.23). Catalysed by dUTP diphosphatase: dut (CKALI_06595).
(4) dUMP => dTMP. dUMP + 5,10-Methylenetetrahydrofolate <=> Dihydrofolate + dTMP (R02101, EC 2.1.1.45). Catalysed by thymidylate synthase: thyA (CKALI_08600). Alternatively: 5,10-Methylenetetrahydrofolate + dUMP + NADPH + H+ <=> Tetrahydrofolate + dTMP + NADP+ (R06613, EC 2.1.1.148). Catalysed by thymidylate synthase (FAD): thyX (CKALI_06900).
(5) dTMP => dTDP. ATP + dTMP <=> ADP + dTDP (R02094, EC 2.7.4.9). Catalysed by dTMP kinase: tmk (CKALI_09165).
(6) dTDP <=> dTTP. ATP + dTDP <=> ADP + dTTP (R02093, EC 2.7.4.6). Catalysed by nucleoside-diphosphate kinase: ndk.

[Guanine ribonucleotide biosynthesis, IMP => GDP,GTP (module M00050, complete in this genome)]
(1) IMP => Xanthosine 5'-phosphate. IMP + NAD+ + H2O <=> Xanthosine 5'-phosphate + NADH + H+ (R01130, EC 1.1.1.205). Catalysed by IMP dehydrogenase: CKALI_09770, guaB (CKALI_09775).
(2) Xanthosine 5'-phosphate => GMP. ATP + Xanthosine 5'-phosphate + Ammonia <=> AMP + Diphosphate + GMP (R01230, EC 6.3.5.2). Catalysed by GMP synthase (glutamine-hydrolysing): guaA1 (CKALI_05900), guaA2 (CKALI_09765). Alternatively: ATP + Xanthosine 5'-phosphate + L-Glutamine + H2O <=> AMP + Diphosphate + GMP + L-Glutamate (R01231, EC 6.3.5.2). Catalysed by GMP synthase (glutamine-hydrolysing): guaA1, guaA2.
(3) GMP <=> GDP. ATP + GMP <=> ADP + GDP (R00332, EC 2.7.4.8). Catalysed by guanylate kinase: gmk (CKALI_06145).
(4) GDP <=> GTP. ATP + GDP <=> ADP + GTP (R00330, EC 2.7.4.6). Catalysed by nucleoside-diphosphate kinase: ndk.

[Adenine ribonucleotide biosynthesis, IMP => ADP,ATP (module M00049, complete in this genome)]
(1) IMP => N6-(1,2-Dicarboxyethyl)-AMP. GTP + IMP + L-Aspartate <=> GDP + Orthophosphate + N6-(1,2-Dicarboxyethyl)-AMP (R01135, EC 6.3.4.4). Catalysed by adenylosuccinate synthase: purA (CKALI_01515).
(2) N6-(1,2-Dicarboxyethyl)-AMP => AMP. N6-(1,2-Dicarboxyethyl)-AMP <=> Fumarate + AMP (R01083, EC 4.3.2.2). Catalysed by adenylosuccinate lyase: purB (CKALI_02045).
(3) AMP <=> ADP. ATP + AMP <=> 2 ADP (R00127, EC 2.7.4.3). Catalysed by adenylate kinase: adk (CKALI_09970).
(4) ADP <=> ATP. ATP + NDP <=> ADP + Nucleoside triphosphate (R00331, EC 2.7.4.6). Catalysed by nucleoside-diphosphate kinase: ndk.

[Adenine ribonucleotide degradation, AMP => Urate (module M00958, partly present)]
(1) AMP => IMP. Reaction R00181. No gene is listed for this step.
(2) IMP => Inosine. IMP + H2O <=> Inosine + Orthophosphate (R01126, EC 3.1.3.5). Catalysed by 5'-nucleotidase: yhcR (CKALI_06335).
(3) From the substrate of step 1: AMP => Adenosine. AMP + H2O <=> Adenosine + Orthophosphate (R00183, EC 3.1.3.5). Catalysed by 5'-nucleotidase: yhcR.
(4) Adenosine => Inosine. Adenosine + H2O <=> Inosine + Ammonia (R01560, EC 3.5.4.4). Catalysed by adenosine deaminase: CKALI_09500; purine-nucleoside/S-methyl-5'-thioadenosine phosphorylase / adenosine deaminase: yfiH (CKALI_04230).
(5) Inosine <=> Hypoxanthine. Inosine + Orthophosphate <=> Hypoxanthine + alpha-D-Ribose 1-phosphate (R01863, EC 2.4.2.1). Catalysed by purine-nucleoside phosphorylase: deoD (CKALI_03315); purine-nucleoside/S-methyl-5'-thioadenosine phosphorylase / adenosine deaminase: yfiH.
(6) Hypoxanthine => Xanthine. Reaction R01768 or R01769. No gene is listed for this step.
(7) Xanthine => Urate. Reaction R02103 or R02107. No gene is listed for this step.

[Pyrimidine ribonucleotide biosynthesis, UMP => UDP/UTP,CDP/CTP (module M00052, partly present)]
(1) UMP <=> UDP. ATP + UMP <=> ADP + UDP (R00158, EC 2.7.4.22). Catalysed by uridylate kinase: pyrH (CKALI_07125).
(2) UDP <=> UTP. ATP + UDP <=> ADP + UTP (R00156, EC 2.7.4.6). Catalysed by nucleoside-diphosphate kinase: ndk.
(3) UTP => CTP. Reaction R00571 or R00573. No gene is listed for this step.
(4) CTP <=> CDP. ATP + CDP <=> ADP + CTP (R00570, EC 2.7.4.6). Catalysed by nucleoside-diphosphate kinase: ndk.

[Guanine ribonucleotide degradation, GMP => Urate (module M00959, partly present)]
(1) GMP => Guanosine. GMP + H2O <=> Guanosine + Orthophosphate (R01227, EC 3.1.3.5). Catalysed by 5'-nucleotidase: yhcR.
(2) Guanosine <=> Guanine. Guanosine + Orthophosphate <=> Guanine + alpha-D-Ribose 1-phosphate (R02147, EC 2.4.2.1). Catalysed by purine-nucleoside phosphorylase: deoD; purine-nucleoside/S-methyl-5'-thioadenosine phosphorylase / adenosine deaminase: yfiH.
(3) Guanine => Xanthine. Reaction R01676. No gene is listed for this step.
(4) Xanthine => Urate. Reaction R02103 or R02107. No gene is listed for this step.

[Further reactions]
- AMP => Adenine. AMP + H2O <=> Adenine + D-Ribose 5-phosphate (R00182, EC 3.2.2.4). Catalysed by AMP nucleosidase: amn (CKALI_00625).
- Adenine <=> AMP. AMP + Diphosphate <=> Adenine + 5-Phospho-alpha-D-ribose 1-diphosphate (R00190, EC 2.4.2.7). Catalysed by adenine phosphoribosyltransferase: apt (CKALI_06345).
- Hypoxanthine => IMP. IMP + Diphosphate <=> Hypoxanthine + 5-Phospho-alpha-D-ribose 1-diphosphate (R01132, EC 2.4.2.8). Catalysed by hypoxanthine phosphoribosyltransferase: hpt (CKALI_01770).
- dGTP => Deoxyguanosine. dGTP + H2O <=> Deoxyguanosine + Triphosphate (R01856, EC 3.1.5.1). Catalysed by dGTPase: dgt (CKALI_03640).
- dGMP => Deoxyguanosine. dGMP + H2O <=> Deoxyguanosine + Orthophosphate (R01968, EC 3.1.3.5). Catalysed by 5'-nucleotidase: yhcR.
- Deoxyguanosine <=> Guanine. Deoxyguanosine + Orthophosphate <=> Guanine + 2-Deoxy-D-ribose 1-phosphate (R01969, EC 2.4.2.1). Catalysed by purine-nucleoside phosphorylase: deoD.
- Guanine => GMP. GMP + Diphosphate <=> Guanine + 5-Phospho-alpha-D-ribose 1-diphosphate (R01229, EC 2.4.2.8). Catalysed by hypoxanthine phosphoribosyltransferase: hpt.
- dGMP <=> dGDP. ATP + dGMP <=> ADP + dGDP (R02090, EC 2.7.4.8). Catalysed by guanylate kinase: gmk.
- Uracil => UMP. UMP + Diphosphate <=> Uracil + 5-Phospho-alpha-D-ribose 1-diphosphate (R00966, EC 2.4.2.9). Catalysed by uracil phosphoribosyltransferase: upp (CKALI_09480); pyrimidine operon attenuation protein / uracil phosphoribosyltransferase: pyrR (CKALI_06180).
- UMP => Uridine. UMP + H2O <=> Uridine + Orthophosphate (R00963, EC 3.1.3.5). Catalysed by 5'-nucleotidase: yhcR.
- CMP => Cytidine. CMP + H2O <=> Cytidine + Orthophosphate (R00511, EC 3.1.3.5). Catalysed by 5'-nucleotidase: yhcR.
- CMP <=> CDP. ATP + CMP <=> ADP + CDP (R00512, EC 2.7.4.25). Catalysed by CMP/dCMP kinase: cmk (CKALI_05330).
- dUMP => dUDP. ATP + dUMP <=> ADP + dUDP (R02098, EC 2.7.4.9). Catalysed by dTMP kinase: tmk.
- dUMP => Deoxyuridine. dUMP + H2O <=> Deoxyuridine + Orthophosphate (R02102, EC 3.1.3.5). Catalysed by 5'-nucleotidase: yhcR.
- dCMP => Deoxycytidine. dCMP + H2O <=> Deoxycytidine + Orthophosphate (R01664, EC 3.1.3.5). Catalysed by 5'-nucleotidase: yhcR.
- dCMP <=> dCDP. ATP + dCMP <=> ADP + dCDP (R01665, EC 2.7.4.25). Catalysed by CMP/dCMP kinase: cmk.
- dCTP => dUTP. dCTP + H2O <=> dUTP + Ammonia (R02325, EC 3.5.4.13). Catalysed by dCTP deaminase: dcd (CKALI_01310).
- dTMP => Thymidine. dTMP + H2O <=> Thymidine + Orthophosphate (R01569, EC 3.1.3.5). Catalysed by 5'-nucleotidase: yhcR.
- dTTP => dTMP. dTTP + H2O <=> dTMP + Diphosphate (R11323, EC 3.6.1.-). Catalysed by nucleoside triphosphate pyrophosphatase: maf (CKALI_09390).
- Adenosine <=> Adenine. Adenosine + Orthophosphate <=> Adenine + alpha-D-Ribose 1-phosphate (R01561, EC 2.4.2.1). Catalysed by purine-nucleoside phosphorylase: deoD; purine-nucleoside/S-methyl-5'-thioadenosine phosphorylase / adenosine deaminase: yfiH.
- Xanthine => Xanthosine 5'-phosphate. Xanthosine 5'-phosphate + Diphosphate <=> Xanthine + 5-Phospho-alpha-D-ribose 1-diphosphate (R02142, EC 2.4.2.8). Catalysed by hypoxanthine phosphoribosyltransferase: hpt.
- Xanthosine 5'-phosphate => Xanthosine. Xanthosine 5'-phosphate + H2O <=> Xanthosine + Orthophosphate (R02719, EC 3.1.3.5). Catalysed by 5'-nucleotidase: yhcR.
- Xanthosine <=> Xanthine. Xanthosine + Orthophosphate <=> Xanthine + alpha-D-Ribose 1-phosphate (R02297, EC 2.4.2.1). Catalysed by purine-nucleoside phosphorylase: deoD.
- ATP => dATP. ATP + Formate <=> dATP + CO2 + H2O (R11634, EC 1.1.98.6). Catalysed by ribonucleoside-triphosphate reductase (formate): nrdD (CKALI_01540).
- GTP => dGTP. GTP + Formate <=> dGTP + CO2 + H2O (R11633, EC 1.1.98.6). Catalysed by ribonucleoside-triphosphate reductase (formate): nrdD.
- UTP => UMP. UTP + H2O <=> UMP + Diphosphate (R00662, EC 3.6.1.-). Catalysed by nucleoside triphosphate pyrophosphatase: maf.
- UTP => dUTP. UTP + Formate <=> dUTP + CO2 + H2O (R11635, EC 1.1.98.6). Catalysed by ribonucleoside-triphosphate reductase (formate): nrdD.
- CTP => CMP. CTP + H2O <=> CMP + Diphosphate (R00515, EC 3.6.1.-). Catalysed by nucleoside triphosphate pyrophosphatase: maf.
- CTP => dCTP. CTP + Formate <=> dCTP + CO2 + H2O (R11636, EC 1.1.98.6). Catalysed by ribonucleoside-triphosphate reductase (formate): nrdD.
- XTP => Xanthosine 5'-phosphate. XTP + H2O <=> Xanthosine 5'-phosphate + Diphosphate (R02720, EC 3.6.1.66). Catalysed by XTP/dITP diphosphohydrolase: rdgB (CKALI_02605).
- dIDP <=> dITP. ATP + dIDP <=> ADP + dITP (R03530, EC 2.7.4.6). Catalysed by nucleoside-diphosphate kinase: ndk.
- dITP => 2'-Deoxyinosine 5'-phosphate. dITP + H2O <=> 2'-Deoxyinosine 5'-phosphate + Diphosphate (R03531, EC 3.6.1.66). Catalysed by XTP/dITP diphosphohydrolase: rdgB.
- 2'-Deoxyinosine 5'-phosphate => Deoxyinosine. 2'-Deoxyinosine 5'-phosphate + H2O <=> Deoxyinosine + Orthophosphate (R12958, EC 3.1.3.5). Catalysed by 5'-nucleotidase: yhcR.
- Deoxyinosine <=> Hypoxanthine. Deoxyinosine + Orthophosphate <=> Hypoxanthine + 2-Deoxy-D-ribose 1-phosphate (R02748, EC 2.4.2.1). Catalysed by purine-nucleoside phosphorylase: deoD.
- IDP <=> ITP. ATP + IDP <=> ADP + ITP (R00722, EC 2.7.4.6). Catalysed by nucleoside-diphosphate kinase: ndk.
- dAMP <=> dADP. ATP + dAMP <=> ADP + dADP (R01547, EC 2.7.4.3). Catalysed by adenylate kinase: adk.
- dAMP => Deoxyadenosine. dAMP + H2O <=> Deoxyadenosine + Orthophosphate (R02088, EC 3.1.3.5). Catalysed by 5'-nucleotidase: yhcR.
- Deoxyadenosine => Deoxyinosine. Deoxyadenosine + H2O <=> Deoxyinosine + Ammonia (R02556, EC 3.5.4.4). Catalysed by adenosine deaminase: CKALI_09500.
- Deoxyadenosine <=> Adenine. Deoxyadenosine + Orthophosphate <=> Adenine + 2-Deoxy-D-ribose 1-phosphate (R02557, EC 2.4.2.1). Catalysed by purine-nucleoside phosphorylase: deoD.

[Modules complete in this genome]
- Adenine ribonucleotide biosynthesis, IMP => ADP,ATP (M00049)
- Guanine ribonucleotide biosynthesis, IMP => GDP,GTP (M00050)
- Deoxyribonucleotide biosynthesis, ADP/GDP/CDP/UDP => dATP/dGTP/dCTP/dUTP (M00053)
- Pyrimidine deoxyribonucleotide biosynthesis, UDP => dTTP (M00938)
